Valine, Leucine, and Isoleucine Metabolism in Escherichia coli str. K-12 substr. MG1655
Subsystem of iML1515_RBA (SchubertP/DeleteriousGenes), a genome-scale metabolic model of Escherichia coli str. K-12 substr. MG1655. It holds 21 reactions and 16 genes.

- (R)-2,3-Dihydroxy-3-methylbutanoate → 3-Methyl-2-oxobutanoate + H2O + fwd efficiency DHAD1_enzyme in the cytosol. Dihydroxy-acid dehydratase (2,3-dihydroxy-3-methylbutanoate) (EC 4.2.1.9), encoded by ilvD [b3771].
- 2-Oxoglutarate + L-Valine + rev efficiency VALTA_enzyme ⇌ 3-Methyl-2-oxobutanoate + L-Glutamate + fwd efficiency VALTA_enzyme in the cytosol. Valine transaminase (EC 2.6.1.42, 2.6.1.6), encoded by ilvE [b3770].
- 3-Methyl-2-oxobutanoate + Acetyl-CoA + H2O → 3-Carboxy-3-hydroxy-4-methylpentanoate + Coenzyme A + H+ + fwd efficiency IPPS_enzyme in the cytosol. 2-isopropylmalate synthase (EC 2.3.3.13), encoded by leuA [b0074].
- 2-Isopropylmaleate + H2O + rev efficiency IPPMIb_enzyme ⇌ 3-Carboxy-3-hydroxy-4-methylpentanoate + fwd efficiency IPPMIb_enzyme in the cytosol. 2-isopropylmalate hydratase (EC 4.2.1.33), encoded by leuD [b0071] and leuC [b0072].
- 3-Methyl-2-oxobutanoate + L-Alanine + rev efficiency VPAMTr_enzyme ⇌ Pyruvate + L-Valine + fwd efficiency VPAMTr_enzyme in the cytosol. Valine-pyruvate aminotransferase (EC 2.6.1.66), encoded by avtA [b3572].
- 2-Oxobutanoate + H+ + Pyruvate → (S)-2-Aceto-2-hydroxybutanoate + CO2 + fwd efficiency ACHBS_iso1_enzyme in the cytosol. 2-aceto-2-hydroxybutanoate synthase (iso1) (EC 2.2.1.6), encoded by ilvI [b0077] and ilvH [b0078].
- (S)-2-Aceto-2-hydroxybutanoate + H+ + Nicotinamide adenine dinucleotide phosphate - reduced + rev efficiency KARA2_enzyme ⇌ (R)-2,3-Dihydroxy-3-methylpentanoate + Nicotinamide adenine dinucleotide phosphate + fwd efficiency KARA2_enzyme in the cytosol. Ketol-acid reductoisomerase (2-Acetolactate) (EC 1.1.1.86), encoded by ilvC [b3774].
- (R)-2,3-Dihydroxy-3-methylpentanoate → (S)-3-Methyl-2-oxopentanoate + H2O + fwd efficiency DHAD2_enzyme in the cytosol. Dihydroxy-acid dehydratase (2,3-dihydroxy-3-methylpentanoate) (EC 4.2.1.9), encoded by ilvD [b3771].
- 2-Oxoglutarate + L-Isoleucine + rev efficiency ILETA_enzyme ⇌ (S)-3-Methyl-2-oxopentanoate + L-Glutamate + fwd efficiency ILETA_enzyme in the cytosol. Isoleucine transaminase (EC 2.6.1.42), encoded by ilvE [b3770].
- 4-Methyl-2-oxopentanoate + L-Glutamate → 2-Oxoglutarate + L-Leucine + fwd efficiency LEUTAi_iso1_enzyme in the cytosol. Leucine transaminase (irreversible) (iso1) (EC 2.6.1.42, 2.6.1.6, 2.6.1.67), encoded by ilvE [b3770].
- 4-Methyl-2-oxopentanoate + L-Glutamate → 2-Oxoglutarate + L-Leucine + fwd efficiency LEUTAi_iso2_enzyme in the cytosol. Leucine transaminase (irreversible) (iso2) (EC 2.6.1.42, 2.6.1.6, 2.6.1.67), encoded by tyrB [b4054].
- 2-Oxobutanoate + H+ + Pyruvate → (S)-2-Aceto-2-hydroxybutanoate + CO2 + fwd efficiency ACHBS_iso2_enzyme in the cytosol. 2-aceto-2-hydroxybutanoate synthase (iso2) (EC 2.2.1.6), encoded by ilvN [b3670] and ilvB [b3671].
- H+ + 2 Pyruvate → (S)-2-Acetolactate + CO2 + fwd efficiency ACLS_iso1_enzyme in the cytosol. Acetolactate synthase (iso1) (EC 2.2.1.6), encoded by ilvI [b0077] and ilvH [b0078].
- (R)-2,3-Dihydroxy-3-methylbutanoate + Nicotinamide adenine dinucleotide phosphate + rev efficiency KARA1_enzyme ⇌ (S)-2-Acetolactate + H+ + Nicotinamide adenine dinucleotide phosphate - reduced + fwd efficiency KARA1_enzyme in the cytosol. Ketol-acid reductoisomerase (2,3-dihydroxy-3-methylbutanoate) (EC 1.1.1.383, 1.1.1.86), encoded by ilvC [b3774].
- H+ + 2 Pyruvate → (S)-2-Acetolactate + CO2 + fwd efficiency ACLS_iso2_enzyme in the cytosol. Acetolactate synthase (iso2) (EC 2.2.1.6), encoded by ilvN [b3670] and ilvB [b3671].
- 3-Carboxy-2-hydroxy-4-methylpentanoate + rev efficiency IPPMIa_enzyme ⇌ 2-Isopropylmaleate + H2O + fwd efficiency IPPMIa_enzyme in the cytosol. 3-isopropylmalate dehydratase (EC 4.2.1.33), encoded by leuD [b0071] and leuC [b0072].
- 3-Carboxy-2-hydroxy-4-methylpentanoate + Nicotinamide adenine dinucleotide → 3-Carboxy-4-methyl-2-oxopentanoate + H+ + Nicotinamide adenine dinucleotide - reduced + fwd efficiency IPMD_iso1_enzyme in the cytosol. 3-isopropylmalate dehydrogenase (iso1) (EC 1.1.1.85), encoded by leuB [b0073].
- 3-Carboxy-4-methyl-2-oxopentanoate + H+ → 4-Methyl-2-oxopentanoate + CO2 in the cytosol. 2-Oxo-4-methyl-3-carboxypentanoate decarboxylation (EC 1.1.1.85), no gene assigned.
- 3-Carboxy-2-hydroxy-4-methylpentanoate + Nicotinamide adenine dinucleotide → 3-Carboxy-4-methyl-2-oxopentanoate + H+ + Nicotinamide adenine dinucleotide - reduced + fwd efficiency IPMD_iso2_enzyme in the cytosol. 3-isopropylmalate dehydrogenase (iso2) (EC 1.1.1.85), encoded by dmlA [b1800].
- L-Threonine → 2-Oxobutanoate + Ammonium + fwd efficiency THRD_L_iso1_enzyme in the cytosol. L-threonine deaminase (iso1) (EC 4.3.1.19), encoded by tdcB [b3117].
- L-Threonine → 2-Oxobutanoate + Ammonium + fwd efficiency THRD_L_iso2_enzyme in the cytosol. L-threonine deaminase (iso2) (EC 4.3.1.19), encoded by ilvA [b3772].

Genes: ilvE, leuD, leuC, ilvD, ilvC, leuA, avtA, ilvI, ilvH, ilvN, ilvB, tyrB, leuB, dmlA, tdcB, ilvA